ModelinRefCondition_dgdg184_6_9_12_15_c (bgoli/cbmpy-dev): Purine and Pyrimidine Biosynthesis
Organism: an organism or community that the file does not name
17 reactions.
The model file names no subsystems; reactions are grouped by the subsystem or pathway that their identifiers have in BiGG, VMH, KEGG or MetaCyc, so a group may be only a fragment of its pathway.

1. CTP synthase (glutamine) (CTPS2), EC 6.3.4.2
   ATP + H2O + L-Glutamine + UTP => ADP + 2 H+ + Phosphate + L-Glutamate + CTP  (cytosol)

2. aspartate carbamoyltransferase (ASPCT), EC 2.1.3.2
   L-Aspartate + Carbamoyl phosphate => H+ + Phosphate + N-Carbamoyl-L-aspartate  (cytosol)

3. dihydroorotase (DHORTS), EC 3.5.2.3
   H2O + (S)-Dihydroorotate <=> H+ + N-Carbamoyl-L-aspartate  (cytosol)

4. adenylosuccinate lyase (ADSL2r), EC 4.3.2.2
   (S)-2-[5-Amino-1-(5-phospho-D-ribosyl)imidazole-4-carboxamido]succinate <=> 5-Amino-1-(5-Phospho-D-ribosyl)imidazole-4-carboxamide + Fumarate  (cytosol)

5. phosphoribosylaminoimidazolecarboxamide formyltransferase (AICART), EC 2.1.2.3
   5-Amino-1-(5-Phospho-D-ribosyl)imidazole-4-carboxamide + 10-Formyltetrahydrofolate <=> 5-Formamido-1-(5-phospho-D-ribosyl)imidazole-4-carboxamide + 5,6,7,8-Tetrahydrofolate  (cytosol)

6. IMP cyclohydrolase (IMPC), EC 2.1.2.3, 3.5.4.10
   H2O + IMP <=> 5-Formamido-1-(5-phospho-D-ribosyl)imidazole-4-carboxamide  (cytosol)

7. phosphoribosylglycinamide formyltransferase (GARFT), EC 2.1.2.2
   10-Formyltetrahydrofolate + N1-(5-Phospho-D-ribosyl)glycinamide <=> H+ + 5,6,7,8-Tetrahydrofolate + N2-Formyl-N1-(5-phospho-D-ribosyl)glycinamide  (cytosol)

8. phosphoribosylformylglycinamidine synthase (PRFGS), EC 6.3.5.3
   ATP + H2O + L-Glutamine + N2-Formyl-N1-(5-phospho-D-ribosyl)glycinamide => ADP + H+ + Phosphate + L-Glutamate + 2-(Formamido)-N1-(5-phospho-D-ribosyl)acetamidine  (cytosol)

9. phosphoribosylaminoimidazole synthase (PRAIS), EC 6.3.3.1
   ATP + 2-(Formamido)-N1-(5-phospho-D-ribosyl)acetamidine => ADP + 2 H+ + Phosphate + 5-amino-1-(5-phospho-D-ribosyl)imidazole  (cytosol)

10. adenylsuccinate lyase (ADSL1r), EC 4.3.2.2
   N6-(1,2-Dicarboxyethyl)-AMP <=> AMP + Fumarate  (cytosol)

11. IMP dehydrogenase (IMPD), EC 1.1.1.205
   NAD+ + H2O + IMP => H+ + NADH + Xanthosine 5'-phosphate  (cytosol)

12. GMP synthase (GMPS), EC 6.3.5.2
   ATP + Ammonium + Xanthosine 5'-phosphate => 2 H+ + Diphosphate + AMP + GMP  (cytosol)

13. GMP synthase (GMPS2), EC 6.3.5.2
   ATP + H2O + L-Glutamine + Xanthosine 5'-phosphate => 2 H+ + Diphosphate + L-Glutamate + AMP + GMP  (cytosol)

14. adenylosuccinate synthase (ADSS), EC 6.3.4.4
   GTP + L-Aspartate + IMP => 2 H+ + Phosphate + N6-(1,2-Dicarboxyethyl)-AMP + GDP  (cytosol)

15. orotidine-5'-phosphate decarboxylase (OMPDC), EC 4.1.1.23
   H+ + Orotidine 5'-phosphate => CO2 + UMP  (cytosol)

16. orotate phosphoribosyltransferase (ORPT), EC 2.4.2.10
   Diphosphate + Orotidine 5'-phosphate <=> 5-Phospho-alpha-D-ribose 1-diphosphate + Orotate  (cytosol)

17. glutamine phosphoribosyldiphosphate amidotransferase (GLUPRT), EC 2.4.2.14
   H2O + L-Glutamine + 5-Phospho-alpha-D-ribose 1-diphosphate => Diphosphate + L-Glutamate + 5-Phospho-beta-D-ribosylamine  (cytosol)